Tropane, piperidine and pyridine alkaloid biosynthesis in Ralstonia solanacearum CFBP2957
Subsystem of Path2Models BMID000000140953, a genome-scale metabolic model of Ralstonia solanacearum CFBP2957. It holds 2 reactions and 3 genes.
The model assigns no subsystems; reactions are grouped by the KEGG pathway of their KEGG reaction, so a group may be only a fragment of its pathway. Arrows are two-way because the pipeline did not curate directions.

1. L-Phenylalanine:2-oxoglutarate aminotransferase (MNXR32168_i), EC 2.6.1.1, 2.6.1.24, 2.6.1.42, 2.6.1.5, 2.6.1.57, 2.6.1.58, 2.6.1.60, 2.6.1.7, 2.6.1.9
   2-oxoglutarate + L-phenylalanine <-> keto-phenylpyruvate + L-glutamate  (intracellular)
   Genes: RCFBP_20470 or RCFBP_10500 or RCFBP_20576
   KEGG R00694

2. L-phenylalanine:pyruvate aminotransferase (MNXR8072_i), EC 2.6.1.58
   pyruvate + L-phenylalanine <-> keto-phenylpyruvate + L-alanine zwitterion  (intracellular)
   Genes: RCFBP_10500 or RCFBP_20470 or RCFBP_20576
   KEGG R00692

Genes: RCFBP_20470, RCFBP_10500, RCFBP_20576